Pyrimidine synthesis in Bacillus cereus ISP3191
Subsystem of AGORA2 Bacillus cereus ISP3191, a genome-scale metabolic model of Bacillus cereus ISP3191, version 2.01. It holds 21 reactions and 23 genes.

- 2 ATP + L-glutamine + H2O + Bicarbonate → 2 ADP + Carbamoyl phosphate + L-glutamate + 2 H+ + phosphate in the cytosol. Carbamoyl-Phosphate Synthase (Glutamine-Hydrolysing) (EC 6.3.5.5), encoded by 1053216.3.996_4.peg or 1053216.3.997_1.peg.
- L-aspartate + Carbamoyl phosphate → N-Carbamoyl-L-aspartate + H+ + phosphate in the cytosol. aspartate carbamoyltransferase (EC 2.1.3.2), encoded by 1053216.3.994_5.peg.
- (S)-dihydroorotate + H2O ⇌ N-Carbamoyl-L-aspartate + H+ in the cytosol. Dihydroorotase (EC 3.5.2.3), encoded by 1053216.3.995_6.peg.
- ATP + L-glutamine + H2O + UTP → ADP + CTP + L-glutamate + 2 H+ + phosphate in the cytosol. CTP Synthase (Glutamine) (EC 6.3.4.2), encoded by 1053216.3.4925_19.peg.
- Orotate + 5-Phospho-alpha-D-ribose 1-diphosphate → Orotidine 5-phosphate + Diphosphate in the cytosol. Orotidine-5-phosphate pyrophosphate phosphoribosyltransferase (EC 2.4.2.10), encoded by 1053216.3.1001_13.peg.
- H+ + Orotidine 5-phosphate → CO2 + UMP in the cytosol. Orotidine-5-Phosphate Decarboxylase (EC 4.1.1.23), encoded by 1053216.3.1000_14.peg.
- ATP + Uridine → ADP + H+ + UMP in the cytosol. Uridine Kinase (ATP:Uridine) (EC 2.7.1.213, 2.7.1.48), encoded by IGW_RS02590 or (WP_000106103.1 or IGW_RS09375 or IGW_RS09655 or WP_000362474.1 or WP_001080475.1 or WP_000537085.1 or IGW_RS08805).
- Cytidine + dCTP → CMP + dCDP + H+ in the cytosol. cytidine kinase (dCTP:Cytidine) (EC 2.7.1.48), encoded by IGW_RS02590.
- Cytidine + dUTP → CMP + dUDP + H+ in the cytosol. cytidine kinase (dUTP:Cytidine) (EC 2.7.1.48), encoded by IGW_RS02590.
- Cytidine + dATP → CMP + dADP + H+ in the cytosol. cytidine kinase (dATP:Cytidine) (EC 2.7.1.48), encoded by IGW_RS02590.
- Cytidine + dGTP → CMP + dGDP + H+ in the cytosol. cytidine kinase (dGTP:Cytidine) (EC 2.7.1.48), encoded by IGW_RS02590.
- Cytidine + dTTP → CMP + dTDP + H+ in the cytosol. cytidine kinase (dTTP:Cytidine) (EC 2.7.1.48), encoded by IGW_RS02590.
- GTP + Uridine → GDP + H+ + UMP in the cytosol. uridine kinase (GTP:Uridine) (EC 2.7.1.48), encoded by IGW_RS02590 or (WP_000537085.1 or IGW_RS08805 or WP_001080475.1 or WP_000362474.1 or IGW_RS09655 or IGW_RS09375 or WP_000106103.1).
- ITP(3-) + Uridine → H+ + IDP(3-) + UMP in the cytosol. uridine kinase (ITP:Uridine) (EC 2.7.1.48), encoded by IGW_RS02590 or (WP_000537085.1 or IGW_RS08805 or WP_000362474.1 or WP_001080475.1 or IGW_RS09655 or IGW_RS09375 or WP_000106103.1).
- Uridine + UTP → H+ + UDP + UMP in the cytosol. uridine kinase (UTP:Uridine) (EC 2.7.1.48), encoded by IGW_RS02590.
- dCTP + Uridine → dCDP + H+ + UMP in the cytosol. uridine kinase (dCTP:Uridine) (EC 2.7.1.48), encoded by IGW_RS02590.
- dUTP + Uridine → dUDP + H+ + UMP in the cytosol. uridine kinase (dUTP:Uridine) (EC 2.7.1.48), encoded by IGW_RS02590.
- dATP + Uridine → dADP + H+ + UMP in the cytosol. uridine kinase (dATP:Uridine) (EC 2.7.1.48), encoded by IGW_RS02590.
- dGTP + Uridine → dGDP + H+ + UMP in the cytosol. uridine kinase (dGTP:Uridine) (EC 2.7.1.48), encoded by IGW_RS02590.
- dTTP + Uridine → dTDP + H+ + UMP in the cytosol. uridine kinase (dTTP:Uridine) (EC 2.7.1.48), encoded by IGW_RS02590.
- alpha-D-Ribose 5-phosphate + uracil ⇌ H2O + Pseudouridine 5-phosphate in the cytosol. yUMP synthetase (EC 4.2.1.70), encoded by ((IGW_RS23495 or IGW_RS01755 or IGW_RS21925) and IGW_RS05490) or (unknown gene and IGW_RS00920 and unknown gene and (WP_000440556.1 or IGW_RS16865) and unknown gene and IGW_RS05075).